One subsystem of Lactobacillus paracasei strain RI-194 (Tjmoutinho/Lactobacillus), a genome-scale metabolic model of Lacticaseibacillus paracasei: 22 reactions and 35 genes.
The model file names no subsystems; reactions are grouped by the subsystem or pathway that their identifiers have in BiGG, VMH, KEGG or MetaCyc, so a group may be only a fragment of its pathway.

1. ATP:oxaloacetate carboxy-lyase (transphosphorylating;phosphoenolpyruvate-forming), EC 4.1.1.49
   ATP + Oxaloacetate → ADP + CO2 + Phosphoenolpyruvate  (cytosol)
   Genes: 1597__SBML_DOTkSBML_DOT__peg_._209

2. ITP:oxaloacetate carboxy-lyase (adding ITP; phosphoenolpyruvate-forming), EC 4.1.1.32
   Oxaloacetate + ITP ⇌ CO2 + Phosphoenolpyruvate + IDP  (cytosol)
   Genes: 1597__SBML_DOTkSBML_DOT__peg_._545

3. ATP:pyruvate 2-O-phosphotransferase, EC 2.7.1.40
   ATP + Pyruvate ⇌ ADP + Phosphoenolpyruvate + H+  (cytosol)
   Genes: 1597__SBML_DOTkSBML_DOT__peg_._397

4. 2-phospho-D-glycerate hydro-lyase (phosphoenolpyruvate-forming), EC 4.2.1.11
   2-Phospho-D-glycerate ⇌ H2O + Phosphoenolpyruvate  (cytosol)
   Genes: 1597__SBML_DOTkSBML_DOT__peg_._1862 or 1597__SBML_DOTkSBML_DOT__peg_._2974

5. Salicin 6-phosphate glucohydrolase, EC 3.2.1.86
   H2O + Salicin-6P → beta-D-Glucose 6-phosphate + Saligenin  (cytosol)
   Genes: (1597__SBML_DOTkSBML_DOT__peg_._1526 or 1597__SBML_DOTkSBML_DOT__peg_._168 or 1597__SBML_DOTkSBML_DOT__peg_._2160 or 1597__SBML_DOTkSBML_DOT__peg_._2241 or 1597__SBML_DOTkSBML_DOT__peg_._2741) or (1597__SBML_DOTkSBML_DOT__peg_._1526 or 1597__SBML_DOTkSBML_DOT__peg_._168 or 1597__SBML_DOTkSBML_DOT__peg_._2160 or 1597__SBML_DOTkSBML_DOT__peg_._2241 or 1597__SBML_DOTkSBML_DOT__peg_._2741)

6. beta-D-Glucose 6-phosphate ketol-isomerase, EC 5.3.1.9
   beta-D-Glucose 6-phosphate ⇌ D-fructose-6-phosphate  (cytosol)
   Genes: 1597__SBML_DOTkSBML_DOT__peg_._2215

7. ATP:beta-D-glucose 6-phosphotransferase, EC 2.7.1.1, 2.7.1.2
   ATP + beta-D-Glucose ⇌ ADP + H+ + beta-D-Glucose 6-phosphate  (cytosol)
   Genes: 1597__SBML_DOTkSBML_DOT__peg_._578

8. alpha-D-Glucose 6-phosphate ketol-isomerase, EC 5.1.3.15, 5.3.1.9
   D-glucose-6-phosphate ⇌ beta-D-Glucose 6-phosphate  (cytosol)
   Genes: 1597__SBML_DOTkSBML_DOT__peg_._2215

9. D-Glyceraldehyde-3-phosphate:NAD+ oxidoreductase(phosphorylating), EC 1.2.1.12, 1.2.1.59
   NAD + Phosphate + Glyceraldehyde3-phosphate ⇌ NADH + H+ + 1,3-Bisphospho-D-glycerate  (cytosol)
   Genes: 1597__SBML_DOTkSBML_DOT__peg_._1859 or 1597__SBML_DOTkSBML_DOT__peg_._2119

10. ATP:3-phospho-D-glycerate 1-phosphotransferase, EC 2.7.2.3
   ATP + 3-Phosphoglycerate ⇌ ADP + 1,3-Bisphospho-D-glycerate  (cytosol)
   Genes: 1597__SBML_DOTkSBML_DOT__peg_._1860

11. 3-phospho-D-glycerate 1,2-phosphomutase, EC 5.4.2.1, 5.4.2.4
   H+ + 1,3-Bisphospho-D-glycerate ⇌ DPG  (cytosol)
   Genes: 1597__SBML_DOTkSBML_DOT__peg_._1841

12. GTP:oxaloacetate carboxy-lyase (adding GTP;phosphoenolpyruvate-forming), EC 4.1.1.32
   Oxaloacetate + GTP → CO2 + GDP + Phosphoenolpyruvate  (cytosol)
   Genes: 1597__SBML_DOTkSBML_DOT__peg_._545

13. (S)-Lactate:NAD+ oxidoreductase, EC 1.1.1.27
   NAD + L-Lactate ⇌ NADH + Pyruvate + H+  (cytosol)
   Genes: (1597__SBML_DOTkSBML_DOT__peg_._2088 or 1597__SBML_DOTkSBML_DOT__peg_._346 or 1597__SBML_DOTkSBML_DOT__peg_._441 or 1597__SBML_DOTkSBML_DOT__peg_._478) or (1597__SBML_DOTkSBML_DOT__peg_._2088 or 1597__SBML_DOTkSBML_DOT__peg_._346 or 1597__SBML_DOTkSBML_DOT__peg_._441 or 1597__SBML_DOTkSBML_DOT__peg_._478)

14. pyruvate:thiamin diphosphate acetaldehydetransferase (decarboxylating), EC 1.2.4.1, 2.2.1.6, 4.1.1.1
   Pyruvate + TPP + H+ → CO2 + 2-Hydroxyethyl-ThPP  (cytosol)
   Genes: 1597__SBML_DOTkSBML_DOT__peg_._258 or (1597__SBML_DOTkSBML_DOT__peg_._342 and 1597__SBML_DOTkSBML_DOT__peg_._343)

15. 2-(alpha-Hydroxyethyl)thiamine diphosphate:lipoamide, EC 1.2.4.1
   Lipoamide + 2-Hydroxyethyl-ThPP ⇌ TPP + S-Acetyldihydrolipoamide  (cytosol)
   Genes: 1597__SBML_DOTkSBML_DOT__peg_._342 and 1597__SBML_DOTkSBML_DOT__peg_._343

16. acetyl-CoA:enzyme N6-(dihydrolipoyl)lysine S-acetyltransferase, EC 2.3.1.12
   Acetyl-CoA + Dihydrolipoamide ⇌ CoA + S-Acetyldihydrolipoamide  (cytosol)
   Genes: 1597__SBML_DOTkSBML_DOT__peg_._344

17. D-glyceraldehyde-3-phosphate aldose-ketose-isomerase, EC 5.3.1.1
   Glyceraldehyde3-phosphate ⇌ Glycerone-phosphate  (cytosol)
   Genes: 1597__SBML_DOTkSBML_DOT__peg_._1861 or 1597__SBML_DOTkSBML_DOT__peg_._3152

18. Arbutin 6-phosphate glucohydrolase, EC 3.2.1.86
   H2O + Arbutin-6P → Quinol + beta-D-Glucose 6-phosphate  (cytosol)
   Genes: (1597__SBML_DOTkSBML_DOT__peg_._1526 or 1597__SBML_DOTkSBML_DOT__peg_._168 or 1597__SBML_DOTkSBML_DOT__peg_._2160 or 1597__SBML_DOTkSBML_DOT__peg_._2241 or 1597__SBML_DOTkSBML_DOT__peg_._2741) or (1597__SBML_DOTkSBML_DOT__peg_._1526 or 1597__SBML_DOTkSBML_DOT__peg_._168 or 1597__SBML_DOTkSBML_DOT__peg_._2160 or 1597__SBML_DOTkSBML_DOT__peg_._2241 or 1597__SBML_DOTkSBML_DOT__peg_._2741)

19. 2-Phospho-D-glycerate 2,3-phosphomutase, EC 5.4.2.1, 5.4.2.11, 5.4.2.12
   2-Phospho-D-glycerate ⇌ 3-Phosphoglycerate  (cytosol)
   Genes: 1597__SBML_DOTkSBML_DOT__peg_._1975 or 1597__SBML_DOTkSBML_DOT__peg_._652

20. Ethanol:NAD+ oxidoreductase, EC 1.1.1.1, 1.1.1.71
   NAD + Ethanol ⇌ NADH + H+ + Acetaldehyde  (cytosol)
   Genes: (1597__SBML_DOTkSBML_DOT__peg_._1079 or 1597__SBML_DOTkSBML_DOT__peg_._1557 or 1597__SBML_DOTkSBML_DOT__peg_._2760) or (1597__SBML_DOTkSBML_DOT__peg_._1079 or 1597__SBML_DOTkSBML_DOT__peg_._1557 or 1597__SBML_DOTkSBML_DOT__peg_._2760)

21. alpha-D-Glucose 1-phosphate 1,6-phosphomutase, EC 5.4.2.2, 5.4.2.5
   Glucose-1-phosphate ⇌ D-glucose-6-phosphate  (cytosol)
   Genes: 1597__SBML_DOTkSBML_DOT__peg_._1895 or 1597__SBML_DOTkSBML_DOT__peg_._2661

22. D-glucose 1-epimerase, EC 5.1.3.3
   D-Glucose ⇌ beta-D-Glucose  (cytosol)
   Genes: 1597__SBML_DOTkSBML_DOT__peg_._181 or 1597__SBML_DOTkSBML_DOT__peg_._2437

Genes: 1597__SBML_DOTkSBML_DOT__peg_._209, 1597__SBML_DOTkSBML_DOT__peg_._342, 1597__SBML_DOTkSBML_DOT__peg_._343, 1597__SBML_DOTkSBML_DOT__peg_._545, 1597__SBML_DOTkSBML_DOT__peg_._397, 1597__SBML_DOTkSBML_DOT__peg_._1526, 1597__SBML_DOTkSBML_DOT__peg_._168, 1597__SBML_DOTkSBML_DOT__peg_._2160, 1597__SBML_DOTkSBML_DOT__peg_._2241, 1597__SBML_DOTkSBML_DOT__peg_._2741, 1597__SBML_DOTkSBML_DOT__peg_._1859, 1597__SBML_DOTkSBML_DOT__peg_._2119, 1597__SBML_DOTkSBML_DOT__peg_._2215, 1597__SBML_DOTkSBML_DOT__peg_._2088, 1597__SBML_DOTkSBML_DOT__peg_._346, 1597__SBML_DOTkSBML_DOT__peg_._441, 1597__SBML_DOTkSBML_DOT__peg_._478, 1597__SBML_DOTkSBML_DOT__peg_._1861, 1597__SBML_DOTkSBML_DOT__peg_._3152, 1597__SBML_DOTkSBML_DOT__peg_._344, 1597__SBML_DOTkSBML_DOT__peg_._578, 1597__SBML_DOTkSBML_DOT__peg_._1860, 1597__SBML_DOTkSBML_DOT__peg_._1975, 1597__SBML_DOTkSBML_DOT__peg_._652, 1597__SBML_DOTkSBML_DOT__peg_._1079, 1597__SBML_DOTkSBML_DOT__peg_._1557, 1597__SBML_DOTkSBML_DOT__peg_._2760, 1597__SBML_DOTkSBML_DOT__peg_._258, 1597__SBML_DOTkSBML_DOT__peg_._1862, 1597__SBML_DOTkSBML_DOT__peg_._2974, 1597__SBML_DOTkSBML_DOT__peg_._1841, 1597__SBML_DOTkSBML_DOT__peg_._1895, 1597__SBML_DOTkSBML_DOT__peg_._2661, 1597__SBML_DOTkSBML_DOT__peg_._181, 1597__SBML_DOTkSBML_DOT__peg_._2437

Subsystem: Glycolysis / Gluconeogenesis